One subsystem of 483.11 (emmamglass/ProbioticsAndWomensHealth), a genome-scale metabolic model of Neisseria cinerea: 17 reactions and 12 genes.
The model file names no subsystems; reactions are grouped by the subsystem or pathway that their identifiers have in BiGG, VMH, KEGG or MetaCyc, so a group may be only a fragment of its pathway.
Gene identifiers with a prefix, such as ncz:NCTC10294_01039, appear to be sequence matches in KEGG and can belong to other species.

reaction | equation | compartment | EC | gene rule | PMID
(R)-2,3-Dihydroxy-3-methylbutanoate:NADP+ oxidoreductase | NADP + 2,3-Dihydroxy-isovalerate <=> NADPH + H+ + 2-Oxo-3-hydroxyisovalerate | cytosol | 1.1.1.86 | ncz:NCTC10294_01039 | -
(S)-2-Acetolactate methylmutase | (2S)-2-hydroxy-2-methyl-3-oxobutanoate <=> 2-Oxo-3-hydroxyisovalerate | cytosol | 1.1.1.86, 5.4.99.3 | ncz:NCTC10294_01039 | -
(R)-2,3-Dihydroxy-3-methylpentanoate:NADP+ oxidoreductase | 2,3-Dihydroxy-3-methylvalerate + NADP <=> NADPH + H+ + (R)-3-Hydroxy-3-methyl-2-oxopentanoate | cytosol | 1.1.1.86 | ncz:NCTC10294_01039 | -
(S)-2-Aceto-2-hydroxybutanoate:NADP+ oxidoreductase (isomerizing) | 2-Aceto-2-hydroxybutanoate <=> (R)-3-Hydroxy-3-methyl-2-oxopentanoate | cytosol | 1.1.1.86, 5.4.99.3 | ncz:NCTC10294_01039 | -
(R)-2-Methylmalate Hydro-Lyase | D-Citramalate <=> H2O + Citraconate | cytosol | 4.2.1.35 | ncz:NCTC10294_00670 or ncz:NCTC10294_00667 | -
2-methylmaleate hydratase | Citraconate + H2O <=> D-erythro-3-Methylmalate | cytosol | - | ncz:NCTC10294_00670 or ncz:NCTC10294_00667 | -
(2R,3S)-3-methylmalate:NAD+ oxidoreductase | NAD + D-erythro-3-Methylmalate => NADH + CO2 + 2-Oxobutyrate | cytosol | 1.1.1.85 | ncz:NCTC10294_00665 | -
Acetolactate Synthase | Pyruvate + H+ + 2-Oxobutyrate <=> CO2 + 2-Aceto-2-hydroxybutanoate | cytosol | 2.2.1.6 | ncz:NCTC10294_01041 or ncz:NCTC10294_01042 or rub:GBA63_11955 | -
Isopropylmalate Isomerase | 3-Isopropylmalate <=> H2O + 2-Isopropylmaleate | cytosol | 4.2.1.33 | ncz:NCTC10294_00670 or ncz:NCTC10294_00667 | -
Isopropylmalate Isomerase | 2-Isopropylmalate <=> 2-Isopropylmaleate + H2O | cytosol | 4.2.1.33 | ncz:NCTC10294_00670 or ncz:NCTC10294_00667 | -
(S)-2-acetolactate pyruvate-lyase (carboxylating) | 2 Pyruvate + H+ => CO2 + (2S)-2-hydroxy-2-methyl-3-oxobutanoate | cytosol | 2.2.1.6, 4.1.3.18 | ncz:NCTC10294_01041 or ncz:NCTC10294_01042 or rub:GBA63_11955 | -
(R)-2,3-Dihydroxy-3-methylbutanoate:NADP+ oxidoreductase (isomerizing) | (2S)-2-hydroxy-2-methyl-3-oxobutanoate + NADPH + H+ <=> (2R)-2,3-dihydroxy-3-methylbutanoate + NADP | cytosol | 1.1.1.86 | ncz:NCTC10294_01039 | -
(R)-2,3-Dihydroxy-3-methylbutanoate hydro-lyase | (2R)-2,3-dihydroxy-3-methylbutanoate => H2O + 3-Methyl-2-oxobutanoate | cytosol | 4.2.1.9 | ncz:NCTC10294_00744 | -
2-Isopropylmalate Synthase | 3-Methyl-2-oxobutanoate + H2O + Acetyl-CoA => 2-Isopropylmalate + CoA + H+ | cytosol | 2.3.3.13, 4.1.3.12 | ncz:NCTC10294_00773 | -
Valine--Pyruvate Aminotransferase | L-Valine + Pyruvate <=> L-Alanine + 3-Methyl-2-oxobutanoate | cytosol | 2.6.1.66 | ncz:NCTC10294_00960 or ncz:NCTC10294_00133 or lhk:LHK_02491 | -
Dihydroxy-Acid Dehydratase | 2,3-Dihydroxy-3-methylvalerate => H2O + 3MOP | cytosol | 4.2.1.9 | ncz:NCTC10294_00744 | -
(2R,3S)-3-isopropylmalate:NAD+ oxidoreductase | NAD + 3-Isopropylmalate <=> 2-isopropyl-3-oxosuccinate + NADH + H+ | cytosol | 1.1.1.85 | ncz:NCTC10294_00665 | -

Genes: ncz:NCTC10294_01039, ncz:NCTC10294_00773, ncz:NCTC10294_00670, ncz:NCTC10294_00667, ncz:NCTC10294_01041, ncz:NCTC10294_01042, rub:GBA63_11955, ncz:NCTC10294_00960, ncz:NCTC10294_00133, lhk:LHK_02491, ncz:NCTC10294_00744, ncz:NCTC10294_00665

Subsystem: Valine, leucine and isoleucine biosynthesis